One subsystem of Path2Models BMID000000141824, a genome-scale metabolic model of Campylobacter concisus (strain 13826): 10 reactions and 22 genes.
The model assigns no subsystems; reactions are grouped by the KEGG pathway of their KEGG reaction, so a group may be only a fragment of its pathway. Arrows are two-way because the pipeline did not curate directions.

reaction | equation | compartment | EC | gene rule | PMID
1-(5-phospho-D-ribosyl)-ATP:diphosphate phospho-alpha-D-ribosyl-transferase | ATP + 5-phosphoribosyl diphosphate <=> diphosphate(3-) + 1-(5-phospho-D-ribosyl)-ATP | intracellular | 2.4.2.17 | CCC13826_0216 or MetaCyc_GHAC_1810_MONOMER or MetaCyc_GHAC_222_MONOMER or MetaCyc_GHAC_1699_MONOMER | -
Phosphoribosyl-ATP pyrophosphohydrolase | H(+) + diphosphate(3-) + 1-(5-phosphoribosyl)-5'-AMP <=> 1-(5-phospho-D-ribosyl)-ATP + H2O | intracellular | 3.6.1.31 | CCC13826_2107 or MetaCyc_GHAC_2097_MONOMER | -
5-Amino-2-oxopentanoate:2-oxoglutarate aminotransferase | 3-(imidazol-4-yl)-2-oxopropyl phosphate(2-) + L-glutamate <=> L-histidinol phosphate(1-) + 2-oxoglutarate | intracellular | 2.6.1.9 | CCC13826_1590 or MetaCyc_GHAC_598_MONOMER or MetaCyc_GHAC_1586_MONOMER | -
L-Histidinol-phosphate phosphohydrolase | L-histidinol(1+) + phosphate <=> L-histidinol phosphate(1-) + H2O | intracellular | 3.1.3.15 | CCC13826_1445 or MetaCyc_GHAC_1445_MONOMER | -
D-erythro-1-(Imidazol-4-yl)glycerol 3-phosphate hydro-lyase | 3-(imidazol-4-yl)-2-oxopropyl phosphate(2-) + H2O <=> D-erythro-1-(imidazol-4-yl)glycerol 3-phosphate(2-) | intracellular | 4.2.1.19 | CCC13826_1989 or MetaCyc_GHAC_1401_MONOMER | -
R04558 | H(+) + D-erythro-1-(imidazol-4-yl)glycerol 3-phosphate(2-) + 5-amino-1-(5-phospho-D-ribosyl)imidazole-4-carboxamide(2-) + L-glutamate <=> 5-[(5-phospho-1-deoxy-D-ribulos-1-ylimino)methylamino]-1-(5-phospho-D-ribosyl)imidazole-4-carboxamide + L-glutamine zwitterion | intracellular | 2.4.2.-, 4.1.3.- | CCC13826_1890 or CCC13826_0445 or MetaCyc_GHAC_1522_MONOMER or MetaCyc_GHAC_2103_MONOMER | -
N-(5'-Phospho-D-ribosylformimino)-5-amino-1- (5''-phospho-D-ribosyl)-4-imidazolecarboxamide ketol-isomerase | 1-(5-phospho-D-ribosyl)-5-[(5-phospho-D-ribosylamino)methylideneamino]imidazole-4-carboxamide(4-) <=> 5-[(5-phospho-1-deoxy-D-ribulos-1-ylimino)methylamino]-1-(5-phospho-D-ribosyl)imidazole-4-carboxamide | intracellular | 5.3.1.16 | CCC13826_0444 or MetaCyc_GHAC_1521_MONOMER | -
1-(5-phospho-D-ribosyl)-AMP 1,6-hydrolase | 1-(5-phospho-D-ribosyl)-5-[(5-phospho-D-ribosylamino)methylideneamino]imidazole-4-carboxamide(4-) <=> 1-(5-phosphoribosyl)-5'-AMP + H2O | intracellular | 3.5.4.19 | CCC13826_2107 or MetaCyc_GHAC_1835_MONOMER | -
L-histidinal:NAD+ oxidoreductase | H2O + L-histidinal + NAD(+) <=> 2 H(+) + NADH(2-) + L-histidine zwitterion | intracellular | 1.1.1.23 | CCC13826_2188 or MetaCyc_GHAC_1317_MONOMER | -
L-Histidinol:NAD+ oxidoreductase | H(+) + NADH(2-) + L-histidinal <=> L-histidinol(1+) + NAD(+) | intracellular | 1.1.1.23 | CCC13826_2188 or MetaCyc_GHAC_1317_MONOMER | -

Subsystem: Histidine metabolism